Thiamine metabolism in Mus musculus
Subsystem of Mus musculus (SchroederLabWSU/ecMMU1868-TPS), a genome-scale metabolic model of Mus musculus. It holds 6 reactions and 2 genes.

- H2O + Thiamine Diphosphate => H+ + Orthophosphate + Thiamin Monophosphate in the mitochondrion. Thiamin pyrophosphatase, mitochondrial (EC 3.6.1.-, 3.6.1.15), no gene assigned.
- H2O + Thiamine Diphosphate => H+ + Orthophosphate + Thiamin Monophosphate in the cytoplasm. Thiamin pyrophosphatase (EC 3.6.1.-, 3.6.1.15), no gene assigned.
- H2O + Thiamin Monophosphate => Orthophosphate + Thiamin in the cytoplasm. Thiamin phosphatase (EC 3.1.3.2), no gene assigned.
- ATP + Thiamin => AMP + H+ + Thiamine Diphosphate in the cytoplasm. Thiamine diphosphokinase (EC 2.7.6.2), encoded by Tpk1.
- ATP + Thiamine Diphosphate => ADP + Thiamine-Triphosphate in the cytoplasm. Thiamine diphosphate kinase (EC 2.7.4.15, 2.7.6.2), no gene assigned.
- H2O + Thiamine-Triphosphate => H+ + Orthophosphate + Thiamine Diphosphate in the cytoplasm. Thiamine-triphosphatase (EC 3.6.1.28), encoded by Thtpa.

Genes: Thtpa, Tpk1